Lactobacillus zymae strain ACA-DC 3411 (Tjmoutinho/Lactobacillus): Propanoate metabolism
Organism: Levilactobacillus zymae
8 reactions and 10 genes.
The model file names no subsystems; reactions are grouped by the subsystem or pathway that their identifiers have in BiGG, VMH, KEGG or MetaCyc, so a group may be only a fragment of its pathway.

1. (S)-2-Methyl-3-oxopropanoyl-CoA:pyruvate carboxyltransferase, EC 2.1.3.1
   Pyruvate + D-methylmalonyl-CoA <-> Oxaloacetate + Propionyl-CoA  (cytosol)
   Genes: 267363_._3_._peg_._534

2. Malonyl-CoA:pyruvate carboxytransferase, EC 2.1.3.1
   Pyruvate + Malonyl-CoA <-> Acetyl-CoA + Oxaloacetate  (cytosol)
   Genes: 267363_._3_._peg_._534

3. propanoyl-CoA:phosphate propanoyltransferase, EC 2.3.1.-, 2.3.1.222, 2.3.1.8
   Phosphate + Propionyl-CoA <-> CoA + Propionyl phosphate  (cytosol)
   Genes: 267363_._3_._peg_._745

4. ATP:propanoate phosphotransferase, EC 2.7.2.1, 2.7.2.15
   ATP + Propionate <-> ADP + Propionyl phosphate  (cytosol)
   Genes: 267363_._3_._peg_._1576 or 267363_._3_._peg_._2374

5. 3-oxopropanoate:NADP+ oxidoreductase (CoA-malonylating), EC 1.2.1.-, 1.2.1.18, 1.2.1.75
   NADP + CoA + 3-Oxopropanoate <-> NADPH + H+ + Malonyl-CoA  (cytosol)
   Genes: 267363_._3_._peg_._561

6. (S)-Methylmalonyl-CoA hydrolase, EC 3.1.2.17
   H2O + D-methylmalonyl-CoA <-> CoA + H+ + Methylmalonate  (cytosol)
   Genes: 267363_._3_._peg_._2583

7. Propane-1,3-diol:NAD+ 1-oxidoreductase, EC 1.1.1.1, 1.1.1.202
   NADH + H+ + Propanal <-> NAD + Optal  (cytosol)
   Genes: 267363_._3_._peg_._2572

8. 2-Hydroxybutyrate:NAD+ oxidoreductase, EC 1.1.1.27
   NAD + 2-Hydroxybutyrate <-> NADH + H+ + 2-Oxobutyrate  (cytosol)
   Genes: 267363_._3_._peg_._1040 or 267363_._3_._peg_._2498 or 267363_._3_._peg_._571

Genes: 267363_._3_._peg_._534, 267363_._3_._peg_._561, 267363_._3_._peg_._745, 267363_._3_._peg_._1576, 267363_._3_._peg_._2374, 267363_._3_._peg_._2583, 267363_._3_._peg_._2572, 267363_._3_._peg_._1040, 267363_._3_._peg_._2498, 267363_._3_._peg_._571